AGORA2 Staphylococcus aureus subsp aureus MN8: Pyrimidine synthesis
Organism: Staphylococcus aureus subsp aureus MN8
23 reactions and 14 genes.

1. Carbamoyl-Phosphate Synthase (Glutamine-Hydrolysing) (CBPS), EC 6.3.5.5
   2 ATP + L-glutamine + Water + Bicarbonate → 2 ADP + Carbamoyl phosphate + L-glutamate + 2 proton + hydrogenphosphate  (cytosol)
   Genes: 548470.3.163_1.peg or 548470.3.164_4.peg
   Rhea 18636; KEGG R00575; MetaNetX MNXR96485

2. aspartate carbamoyltransferase (ASPCT), EC 2.1.3.2
   L-aspartate + Carbamoyl phosphate → N-Carbamoyl-L-aspartate + proton + hydrogenphosphate  (cytosol)
   Genes: 548470.3.166_5.peg
   Rhea 20016; KEGG R01397; MetaNetX MNXR96080

3. Dihydroorotase (DHORTS), EC 3.5.2.3
   (S)-dihydroorotate + Water ⇌ N-Carbamoyl-L-aspartate + proton  (cytosol)
   Genes: 548470.3.165_6.peg
   Rhea 24299; KEGG R01993; MetaNetX MNXR97428

4. CTP Synthase (Glutamine) (CTPS2), EC 6.3.4.2
   ATP + L-glutamine + Water + UTP → ADP + CTP + L-glutamate + 2 proton + hydrogenphosphate  (cytosol)
   Genes: 548470.3.2211_19.peg
   Rhea 26429; KEGG R00573; MetaNetX MNXR96945

5. dihydoorotic acid dehydrogenase (quinone8) (DHORD2), EC 1.3.5.2
   (S)-dihydroorotate + Ubiquinone-8 → Orotate + Ubiquinol-8  (cytosol)
   Genes: 548470.3.754_12.peg
   MetaNetX MNXR68704

6. Orotidine-5-phosphate pyrophosphate phosphoribosyltransferase (OROTPT), EC 2.4.2.10
   Orotate + 5-Phospho-alpha-D-ribose 1-diphosphate → Orotidine 5-phosphate + Diphosphate  (cytosol)
   Genes: 548470.3.161_13.peg
   MetaNetX MNXR69599

7. Orotidine-5-Phosphate Decarboxylase (OMPDC), EC 4.1.1.23
   proton + Orotidine 5-phosphate → Carbon dioxide + UMP  (cytosol)
   Genes: 548470.3.162_14.peg
   Rhea 11599; KEGG R00965; MetaNetX MNXR102190

8. dihydroorotic acid (menaquinone-8) (DHORD5), EC 1.3.5.2
   (S)-dihydroorotate + Menaquinone 8 → Menaquinol 8 + Orotate  (cytosol)
   Genes: 548470.3.754_12.peg
   MetaNetX MNXR26702

9. Uridine Kinase (ATP:Uridine) (URIK1), EC 2.7.1.213, 2.7.1.48
   ATP + Uridine → ADP + proton + UMP  (cytosol)
   Genes: HMPREF0769_RS11020
   KEGG R00964; MetaNetX MNXR105162

10. cytidine kinase (dCTP:Cytidine) (URIK10), EC 2.7.1.48
   Cytidine + dCTP → CMP + dCDP + proton  (cytosol)
   Genes: HMPREF0769_RS11020
   MetaNetX MNXR73903

11. cytidine kinase (dUTP:Cytidine) (URIK11), EC 2.7.1.48
   Cytidine + dUTP → CMP + dUDP + proton  (cytosol)
   Genes: HMPREF0769_RS11020
   MetaNetX MNXR73904

12. cytidine kinase (dATP:Cytidine) (URIK12), EC 2.7.1.48
   Cytidine + dATP → CMP + dADP + proton  (cytosol)
   Genes: HMPREF0769_RS11020
   MetaNetX MNXR59265

13. cytidine kinase (dGTP:Cytidine) (URIK13), EC 2.7.1.48
   Cytidine + dGTP → CMP + dGDP + proton  (cytosol)
   Genes: HMPREF0769_RS11020
   MetaNetX MNXR73843

14. cytidine kinase (dTTP:Cytidine) (URIK14), EC 2.7.1.48
   Cytidine + dTTP → CMP + dTDP + proton  (cytosol)
   Genes: HMPREF0769_RS11020
   MetaNetX MNXR73844

15. uridine kinase (GTP:Uridine) (URIK2), EC 2.7.1.48
   GTP + Uridine → GDP + proton + UMP  (cytosol)
   Genes: HMPREF0769_RS11020
   KEGG R00968; MetaNetX MNXR105163

16. uridine kinase (ITP:Uridine) (URIK3), EC 2.7.1.48
   ITP(3-) + Uridine → proton + IDP(3-) + UMP  (cytosol)
   Genes: HMPREF0769_RS11020
   KEGG R00970; MetaNetX MNXR105164

17. uridine kinase (UTP:Uridine) (URIK4), EC 2.7.1.48
   Uridine + UTP → proton + UDP + UMP  (cytosol)
   Genes: HMPREF0769_RS11020
   MetaNetX MNXR73712

18. uridine kinase (dCTP:Uridine) (URIK5), EC 2.7.1.48
   dCTP + Uridine → dCDP + proton + UMP  (cytosol)
   Genes: HMPREF0769_RS11020
   MetaNetX MNXR73895

19. uridine kinase (dUTP:Uridine) (URIK6), EC 2.7.1.48
   dUTP + Uridine → dUDP + proton + UMP  (cytosol)
   Genes: HMPREF0769_RS11020
   MetaNetX MNXR73896

20. uridine kinase (dATP:Uridine) (URIK7), EC 2.7.1.48
   dATP + Uridine → dADP + proton + UMP  (cytosol)
   Genes: HMPREF0769_RS11020
   MetaNetX MNXR59266

21. uridine kinase (dGTP:Uridine) (URIK8), EC 2.7.1.48
   dGTP + Uridine → dGDP + proton + UMP  (cytosol)
   Genes: HMPREF0769_RS11020
   MetaNetX MNXR73814

22. uridine kinase (dTTP:Uridine) (URIK9), EC 2.7.1.48
   dTTP + Uridine → dTDP + proton + UMP  (cytosol)
   Genes: HMPREF0769_RS11020
   MetaNetX MNXR73845

23. yUMP synthetase (YUMPS), EC 4.2.1.70
   alpha-D-Ribose 5-phosphate + uracil ⇌ Water + Pseudouridine 5-phosphate  (cytosol)
   Genes: (HMPREF0769_RS13260 and HMPREF0769_RS07255) or (HMPREF0769_RS10265 and unknown gene and HMPREF0769_RS13650 and unknown genes and HMPREF0769_RS11630)
   MetaNetX MNXR70083